Lysine metabolism in Shigella sonnei str Moseley
Subsystem of AGORA2 Shigella sonnei str Moseley, a genome-scale metabolic model of Shigella sonnei str Moseley, version 2.01. It holds 10 reactions and 12 genes.

reaction | equation | compartment | EC | gene rule | PMID
4HTHDS: 4-hydroxy-tetrahydrodipicolinate synthase | L-Aspartate 4-semialdehyde + Pyruvate <-> 4-hydroxy-tetrahydrodipicolinate + Water + proton | cytosol | - | 754077.4.3218.peg | -
4HTHDR: 4-hydroxy-tetrahydrodipicolinate reductase | 4-hydroxy-tetrahydrodipicolinate + proton + Nicotinamide adenine dinucleotide - reduced <-> Water + Nicotinamide adenine dinucleotide + 2,3,4,5-Tetrahydrodipicolinate | cytosol | - | 754077.4.185.peg | -
THDPS: tetrahydrodipicolinate succinylase | Water + Succinyl-CoA + 2,3,4,5-Tetrahydrodipicolinate -> Coenzyme A + N-Succinyl-2-L-amino-6-oxoheptanedioate | cytosol | 2.3.1.117 | 754077.4.346.peg | -
SDPTA: succinyldiaminopimelate transaminase | 2-Oxoglutarate + N-Succinyl-LL-2,6-diaminoheptanedioate <-> L-glutamate + N-Succinyl-2-L-amino-6-oxoheptanedioate | cytosol | 2.6.1.17 | 754077.4.4308_8.peg | -
DAPDA: N-acetyl-L,L-diaminopimelate deacetylase | Water + N6-Acetyl-LL-2,6-diaminoheptanedioate <-> LL-2,6-Diaminoheptanedioate + Acetate | cytosol | 3.5.1.47 | 754077.4.4888_17.peg | -
DAPE: diaminopimelate epimerase | LL-2,6-Diaminoheptanedioate <-> meso-2,6-Diaminoheptanedioate | cytosol | 5.1.1.7 | BE03_RS02910 | -
DAPDC: diaminopimelate decarboxylase | meso-2,6-Diaminoheptanedioate + proton -> Carbon dioxide + L-lysine | cytosol | 4.1.1.20 | 754077.4.2820_21.peg or 754077.4.4907_22.peg | -
LYSAM: Lysine 2,3-aminomutase (EC 5.4.3.2) | L-lysine <-> (3S)-3,6-Diaminohexanoate | cytosol | 5.4.3.2 | BE03_RS00685 | -
LYSDC: lysine decarboxylase | proton + L-lysine -> 1,5-Diaminopentane + Carbon dioxide | cytosol | 4.1.1.18 | BE03_RS00800 or BE03_RS21880 | -
SDPDS: succinyl-diaminopimelate desuccinylase | Water + N-Succinyl-LL-2,6-diaminoheptanedioate -> LL-2,6-Diaminoheptanedioate + Succinate | cytosol | 3.5.1.18 | 754077.4.3211.peg | -